halo_metacyc_kegg (Halo-GEM): 2-deoxy-alpha-D-ribose 1-phosphate degradation
Organism: an organism that the file does not name
3 reactions and 3 genes.

1. phosphodeoxyribomutase;deoxyribose 1,5-phosphomutase (D-PPENTOMUT-RXN), EC 5.4.2.7
   2-deoxy-alpha-D-ribose 1-phosphate ⇌ DEOXY-RIBOSE-5P  (system)
   Genes: TD01GL000924

2. deoxyribose-phosphate aldolase (DEOXYRIBOSE-P-ALD-RXN), EC 4.1.2.4
   DEOXY-RIBOSE-5P ⇌ acetaldehyde + D-glyceraldehyde 3-phosphate  (system)
   Genes: TD01GL000926

3. acylating aldehyde dehydrogenase;acetaldehyde dehydrogenase;acetaldehyde dehydrogenase (acetylating);acetaldehyde dehydrogenase (acylating) (ACETALD-DEHYDROG-RXN), EC 1.2.1.10
   acetaldehyde + CoA + NAD+ ⇌ acetyl-CoA + NADH + H+  (system)
   Genes: TD01GL000435

Genes: TD01GL000924, TD01GL000435, TD01GL000926